Pseudomonas_E_qingdaonensis_S29_bc29__testmultiplegenomes.RAST.fbamodel (TheMEMOLab/SalmonMicrobialGenomeAtlas_SMGA): genome-scale metabolic model of an organism or community that the file does not name
File Pseudomonas_E_qingdaonensis_S29_bc29__testmultiplegenomes.RAST.fbamodel.sbml in the GitHub repository TheMEMOLab/SalmonMicrobialGenomeAtlas_SMGA.

The model has 1535 reactions, 1510 metabolites and 1523 genes. Metabolites by compartment: cytosol_0 1214, extracellular_0 296.
The model file names no subsystems; reactions are grouped by the subsystem or pathway that their identifiers have in BiGG, VMH, KEGG or MetaCyc, so a group may be only a fragment of its pathway.

Subsystems (reactions, genes):
- Reactions with no subsystem: 376, 331
- Transport: 177, 294
- Exchange and demand reactions: 150, 0
- Purine metabolism: 71, 79
- Pyrimidine metabolism: 46, 46
- Arginine and proline metabolism: 40, 87
- Porphyrin and chlorophyll metabolism: 37, 46
- Fatty acid biosynthesis: 35, 25
- Glycine, serine and threonine metabolism: 31, 69
- Phenylalanine, tyrosine and tryptophan biosynthesis: 22, 31
- Cysteine and methionine metabolism: 21, 39
- Phenylalanine metabolism: 19, 54
- Valine, leucine and isoleucine degradation: 19, 24
- Alanine, aspartate and glutamate metabolism: 19, 82
- Glycolysis / Gluconeogenesis: 18, 57
- Lipopolysaccharide biosynthesis: 18, 18
- Nicotinate and nicotinamide metabolism: 16, 27
- Glyoxylate and dicarboxylate metabolism: 15, 34
- Pentose phosphate pathway: 15, 17
- Ubiquinone and other terpenoid-quinone biosynthesis: 15, 28
- Fatty acid elongation: 14, 11
- Pantothenate and CoA biosynthesis: 14, 11
- Histidine metabolism: 14, 31
- Citrate cycle (TCA cycle): 12, 30
- Fatty Acid Degradation: 12, 33
- Valine, leucine and isoleucine biosynthesis: 12, 11
- Lysine biosynthesis: 12, 17
- Folate biosynthesis: 11, 13
- Vitamin B6 metabolism: 11, 11
- Tyrosine metabolism: 11, 11
- Pyruvate metabolism: 10, 20
- Terpenoid backbone biosynthesis: 10, 8
- Riboflavin metabolism: 9, 9
- Benzoate degradation: 8, 16
- Propanoate metabolism: 8, 21
- One carbon pool by folate: 8, 10
- Amino sugar and nucleotide sugar metabolism: 8, 9
- Thiamine metabolism: 8, 10
- biotin biosynthesis I: 8, 10
- Fructose and mannose metabolism: 7, 10
- Peptidoglycan biosynthesis: 7, 6
- Lysine degradation: 7, 9
- Starch and sucrose metabolism: 7, 9
- Glycerophospholipid metabolism: 6, 6
- Streptomycin biosynthesis: 6, 8
- Glutathione metabolism: 6, 16
- Tryptophan metabolism: 6, 8
- Biotin metabolism: 6, 5
- Methane metabolism: 5, 6
- molybdenum cofactor biosynthesis: 5, 6
- Sulfur metabolism: 4, 18
- Pentose and glucuronate interconversions: 4, 12
- beta-Alanine metabolism: 4, 14
- superpathway of chorismate metabolism: 4, 4
- Nitrogen metabolism: 3, 4
- Glycerolipid metabolism: 3, 18
- D-Glutamine and D-glutamate metabolism: 3, 3
- Synthesis and degradation of ketone bodies: 3, 4
- glycerol-3-phosphate to cytochrome bo oxidase electron transfer: 2, 1
- Carbon fixation in photosynthetic organisms: 2, 3
- Taurine and hypotaurine metabolism: 2, 4
- Butanoate metabolism: 2, 11
- aerobic respiration I (cytochrome c): 2, 10
- Lipid A-core biosynthesis (E. coli K-12): 2, 2
- Inositol phosphate metabolism: 2, 2
- Phosphonate and phosphinate metabolism: 2, 3
- Lipoic acid metabolism: 2, 1
- adenosylcobalamin biosynthesis II (aerobic): 2, 3
- D-Alanine metabolism: 2, 3
- enterobacterial common antigen biosynthesis: 2, 3
- long-chain fatty acid activation: 2, 6
- bis(guanylyl molybdenum cofactor) biosynthesis: 2, 1
- (aminomethyl)phosphonate degradation: 1, 1
- glycerol degradation I: 1, 1
- superoxide radicals degradation: 1, 2
- TCA cycle VII (acetate-producers): 1, 4
- ATP biosynthesis: 1, 11
- superpathway of methylglyoxal degradation: 1, 1
- Carbon fixation pathways in prokaryotes: 1, 2
- pentose phosphate pathway (oxidative branch) I: 1, 5
- methanogenesis from H2 and CO2: 1, 1
- Biosynthesis of siderophore group nonribosomal peptides: 1, 3
- superpathway of (Kdo)2-lipid A biosynthesis: 1, 1
- sporopollenin precursors biosynthesis: 1, 1
- Cyanoamino acid metabolism: 1, 2
- L-lysine biosynthesis I: 1, 2
- superpathway of phospholipid biosynthesis I (bacteria): 1, 1
- Aminobenzoate degradation: 1, 4
- Butirosin and neomycin biosynthesis: 1, 1
- Galactose metabolism: 1, 4
- Chloroalkane and chloroalkene degradation: 1, 1
- rubber biosynthesis: 1, 1
- glycerol degradation V: 1, 2
- formaldehyde oxidation II (glutathione-dependent): 1, 2
- heterolactic fermentation: 1, 1
- Geraniol degradation: 1, 1
- acetoin degradation: 1, 3
- Biosynthesis of unsaturated fatty acids: 1, 1
- Selenocompound metabolism: 1, 2
- ketogluconate metabolism: 1, 1
- Styrene degradation: 1, 4
- superpathway of histidine, purine, and pyrimidine biosynthesis: 1, 1
- 9-decynoate biosynthesis: 1, 4
- pyruvate fermentation to ethanol II: 1, 1
- superpathway of purine nucleotides de novo biosynthesis II: 1, 1
- beta-alanine biosynthesis II: 1, 1
- base-degraded thiamine salvage: 1, 3
- thiazole biosynthesis II (aerobic bacteria): 1, 1
- L-lysine degradation VII: 1, 0
- cytidylyl molybdenum cofactor biosynthesis: 1, 1
- prenylated FMNH2 biosynthesis: 1, 1
- biotin biosynthesis II: 1, 1
- guanylyl molybdenum cofactor biosynthesis: 1, 1
- L-lysine degradation V: 1, 2
- pyruvate fermentation to acetate and lactate I: 1, 11
- S-methyl-5'-thioadenosine degradation III: 1, 1
- arsenic detoxification (yeast): 1, 2
- methylerythritol phosphate pathway I: 1, 2
- cyanophycin metabolism: 1, 1
- lipoate biosynthesis and incorporation III (Bacillus): 1, 1
- pyoverdine I biosynthesis: 1, 1
- glycogen degradation I: 1, 3
- iron reduction and absorption: 1, 0

Biomass reaction GramNegativeBiomass auto biomass: 0.00280616 GSH + 0.00280616 FAD + 0.00280616 5-Methyltetrahydrofolate + RNA transcription + 0.00280616 BIOT + 0.00280616 Cu2+ + 0.00280616 Siroheme + 0.00280616 Fe2+ + 0.375389 L-Leucine + 0.241799 L-Isoleucine + 0.184355 L-Proline + 0.00280616 FMN + 0.135407 GTP + 0.0311453 Phosphatidylglycerol dioctadecanoyl + 0.00280616 10-Formyltetrahydrofolate + 0.427934 L-Alanine + 0.00280616 Co2+ + 0.00280616 UDP-N-acetylglucosamine + 0.0203754 dCTP + 0.285438 L-Lysine + 0.00280616 Tetrahydrofolate + 0.00280616 Ubiquinone-8 + 35.5403 H2O + 0.00280616 ACP + Protein biosynthesis + 0.00280616 NAD + 0.00280616 Riboflavin + 0.50987 Glycine + 0.219088 L-Glutamate + DNA replication + 0.120677 L-Tyrosine + 0.00280616 Calomide + 0.00280616 Sulfate + 0.00280616 Mg + 0.0116614 TTP + 0.00280616 Putrescine + 0.0203754 dGTP + 0.246697 L-Arginine + 0.00280616 2-Demethylmenaquinone 8 + 0.00280616 Zn2+ + 0.00280616 Mn2+ + 0.200831 L-Asparagine + 0.0250106 Peptidoglycan polymer (n subunits) + 40.1102 ATP + 0.00280616 Heme + 0.00280616 Spermidine + 0.0761465 L-Cysteine + 0.200831 L-Aspartate + 0.00280616 K+ + 0.00280616 S-Adenosyl-L-methionine + 0.0250106 Bactoprenyl diphosphate + 0.211073 L-Threonine + 0.0908319 UTP + 0.00280616 Cl- + 0.0116614 dATP + 0.0311453 phosphatidylethanolamine dioctadecanoyl + 0.00280616 Pyridoxal phosphate + 0.0841036 CTP + 0.0472019 L-Tryptophan + 0.00280616 TPP + 0.179456 L-Serine + 0.352233 L-Valine + 0.00280616 Ca2+ + 0.0250106 core oligosaccharide lipid A + 0.00280616 CoA + 0.127801 L-Methionine + 0.219088 L-Glutamine + 0.0311453 Stearoylcardiolipin (B. subtilis) + 0.0792636 L-Histidine + 0.00280616 Menaquinone 8 + 0.00280616 fe3 + 0.00280616 NADP + 0.154519 L-Phenylalanine => 40 ADP + 0.0250106 Peptidoglycan polymer (n-1 subunits) + 39.9972 Phosphate + Biomass + 0.00280616 Dimethylbenzimidazole + 0.00280616 apo-ACP + 40 H+ + 0.484592 PPi + 0.00280616 Cobinamide